N-glycan degradation in Bacillus cereus MC67
Subsystem of AGORA2 Bacillus cereus MC67, a genome-scale metabolic model of Bacillus cereus MC67, version 2.01. It holds 4 reactions and 4 genes.

1. CMP-N-acetylneuraminate:alpha-N-acetylneuraminyl-2,3-beta-D-galactoside alpha-2,8-N-acetylneuraminyltransferase
   CMP-N-acetyl-beta-neuraminate(2-) + alpha-N-acetylneuraminosyl-(2->3)-beta-D-galactosyl-(1->4)-beta-D-glucosylceramide(1-) <-> CMP + GD3 + H+  (cytosol)
   Genes: II3_RS17300

2. CMP-N-acetylneuraminate:alpha-N-acetylneuraminyl-2,3-beta-D-galactoside alpha-2,8-N-acetylneuraminyltransferase
   alpha-N-Acetylneuraminyl-2,3-beta-D-galactosyl-R + CMP-N-acetyl-beta-neuraminate(2-) <-> alpha-N-Acetylneuraminyl-2,8-alpha-N-acetylneuraminyl-2,3-beta-D- galactosyl-R + CMP + H+  (cytosol)
   Genes: II3_RS17300

3. Acylneuraminyl hydrolase
   N-acetylneuraminate + GT1b <-> GQ1 + H2O  (cytosol)
   Genes: II3_RS22565 or II3_RS22875 or II3_RS19475

4. Acylneuraminyl hydrolase
   N-acetylneuraminate + D-galactosyl-N-acylsphingosine + H+ <-> N-Acetylneuraminyl-Galactosylceramide + H2O  (cytosol)
   Genes: II3_RS22875 or II3_RS22565 or II3_RS19475